Cardiolipin Biosynthesis CL(a-15:0/18:0/22:0/23:0) (SMP0239794)

Organism: Homo sapiens
Category: Metabolite Pathway / Metabolic

Description:
Cardiolipin (CL) is an important component of the inner mitochondrial membrane where it constitutes about 20% of the total lipid composition. It is essential for the optimal function of numerous enzymes that are involved in mitochondrial energy metabolism (Wikipedia). Cardiolipin biosynthesis occurs mainly in the mitochondria, but there also exists an alternative synthesis route for CDP-diacylglycerol that takes place in the endoplasmic reticulum. This second route may supplement this pathway. All membrane-localized enzymes are coloured dark green in the image. First, dihydroxyacetone phosphate (or glycerone phosphate) from glycolysis is used by the cytosolic enzyme glycerol-3-phosphate dehydrogenase [NAD(+)] to synthesize sn-glycerol 3-phosphate. Second, the mitochondrial outer membrane enzyme glycerol-3-phosphate acyltransferase esterifies an acyl-group to the sn-1 position of sn-glycerol 3-phosphate to form 1-acyl-sn-glycerol 3-phosphate (lysophosphatidic acid or LPA). Third, the enzyme 1-acyl-sn-glycerol-3-phosphate acyltransferase converts LPA into phosphatidic acid (PA or 1,2-diacyl-sn-glycerol 3-phosphate) by esterifying an acyl-group to the sn-2 position of the glycerol backbone. PA is then transferred to the inner mitochondrial membrane to continue cardiolipin synthesis. Fourth, magnesium-dependent phosphatidate cytidylyltransferase catalyzes the conversion of PA into CDP-diacylglycerol. Fifth, CDP-diacylglycerol--glycerol-3-phosphate 3-phosphatidyltransferase synthesizes phosphatidylglycerophosphate (PGP). Sixth, phosphatidylglycerophosphatase and protein-tyrosine phosphatase dephosphorylates PGP to form phosphatidylglycerol (PG). Last, cardiolipin synthase catalyzes the synthesis of cardiolipin by transferring a phosphatidyl group from a second CDP-diacylglycerol to PG. It requires a divalent metal cation cofactor.

Reactions among these elements:
1. Dihydroxyacetone phosphate + NADH => Glycerol 3-phosphate + NAD; catalysed by Glycerol-3-phosphate dehydrogenase [NAD(+)], cytoplasmic (GPD1)

Proteins:
Glycerol-3-phosphate dehydrogenase [NAD(+)], cytoplasmic (GPD1, P21695); 1-Acyl-sn-glycerol-3-phosphate acyltransferase epsilon (AGPAT5, Q9NUQ2); Phosphatidate cytidylyltransferase 2 (CDS2, O95674); CDP-diacylglycerol--glycerol-3-phosphate 3-phosphatidyltransferase, mitochondrial (PGS1, Q32NB8); Phosphatidylglycerophosphatase and protein-tyrosine phosphatase 1 (PTPMT1, Q8WUK0); Cardiolipin synthase (CRLS1, Q9UJA2); Glycerol-3-phosphate acyltransferase

Genes in the diagram:
GPAM

Metabolites:
Anteisopentadecanoyl-CoA; Coenzyme A; Cytidine monophosphate; Cytidine triphosphate; Dihydroxyacetone phosphate; Glycerol 3-phosphate; Hydrogen Ion; NAD; NADH; PG(16:0/16:0); Phosphate; Pyrophosphate; Stearoyl-CoA; Water

References:
PMID 16678169, PMID 21173190, PMID 22409430, PMID 18238778, PMID 24549054, PMID 7772607, PMID 14702039, PMID 17974005